A KEGG organism pathway
Organism: Actinomyces lilanjuaniae (Prokaryotes > Bacteria > Actinomycetota > Actinomyces)
Genes are placed on KEGG's reference pathway by orthology. The organism may not use every step.
Only part of this genome's gene assignments is listed here.

Reaction sequence 1 (genes listed for only part of it)
(1) D-Glucose 1-phosphate <=> dTDP-glucose. dTTP + D-Glucose 1-phosphate <=> Diphosphate + dTDP-glucose (R02328, EC 2.7.7.24). Catalysed by glucose-1-phosphate thymidylyltransferase: rfbA (D5R93_09935).
(2) dTDP-glucose <=> dTDP-4-oxo-6-deoxy-D-glucose. dTDP-glucose <=> dTDP-4-oxo-6-deoxy-D-glucose + H2O (R06513, EC 4.2.1.46). Catalysed by dTDP-glucose 4,6-dehydratase: rfbB (D5R93_10020).
(3) dTDP-4-oxo-6-deoxy-D-glucose <=> dTDP-4-dehydro-beta-L-rhamnose. Reaction R06514.
(4) dTDP-4-dehydro-beta-L-rhamnose <=> dTDP-L-rhamnose. Reaction R02777.

Reaction sequence 2 (genes listed for only part of it)
(1) Pyruvate <=> (S)-2-Acetolactate. (S)-2-Acetolactate + CO2 <=> 2 Pyruvate (R00226, EC 2.2.1.6). Catalysed by acetolactate synthase I/III small subunit: ilvN (D5R93_09045).
(2) (S)-2-Acetolactate <=> 3-Hydroxy-3-methyl-2-oxobutanoic acid (R05071, EC 1.1.1.86). Catalysed by ketol-acid reductoisomerase: ilvC (D5R93_09040).
(3) 3-Hydroxy-3-methyl-2-oxobutanoic acid <=> (R)-2,3-Dihydroxy-3-methylbutanoate. (R)-2,3-Dihydroxy-3-methylbutanoate + NADP+ <=> 3-Hydroxy-3-methyl-2-oxobutanoic acid + NADPH + H+ (R04440, EC 1.1.1.86). Catalysed by ketol-acid reductoisomerase: ilvC.
Alternative to steps 2-3: (S)-2-Acetolactate => (R)-2,3-Dihydroxy-3-methylbutanoate. (R)-2,3-Dihydroxy-3-methylbutanoate + NADP+ <=> (S)-2-Acetolactate + NADPH + H+ (R04439, EC 1.1.1.86). Catalysed by ketol-acid reductoisomerase: ilvC.
(4) (R)-2,3-Dihydroxy-3-methylbutanoate <=> 3-Methyl-2-oxobutanoic acid. Reaction R04441.
(5) 3-Methyl-2-oxobutanoic acid <=> L-Valine. L-Valine + 2-Oxoglutarate <=> 3-Methyl-2-oxobutanoic acid + L-Glutamate (R01214, EC 2.6.1.42). Catalysed by branched-chain amino acid aminotransferase: D5R93_09030.
(6) New starting compound: 2-Oxobutanoate <=> (S)-2-Aceto-2-hydroxybutanoate. Pyruvate + 2-Oxobutanoate <=> (S)-2-Aceto-2-hydroxybutanoate + CO2 (R08648, EC 2.2.1.6). Catalysed by acetolactate synthase I/III small subunit: ilvN.
(7) (S)-2-Aceto-2-hydroxybutanoate <=> (R)-3-Hydroxy-3-methyl-2-oxopentanoate (R05069, EC 1.1.1.86). Catalysed by ketol-acid reductoisomerase: ilvC.
(8) (R)-3-Hydroxy-3-methyl-2-oxopentanoate <=> (R)-2,3-Dihydroxy-3-methylpentanoate. (R)-2,3-Dihydroxy-3-methylpentanoate + NADP+ <=> (R)-3-Hydroxy-3-methyl-2-oxopentanoate + NADPH + H+ (R05068, EC 1.1.1.86). Catalysed by ketol-acid reductoisomerase: ilvC.
(9) (R)-2,3-Dihydroxy-3-methylpentanoate <=> (S)-3-Methyl-2-oxopentanoic acid. Reaction R05070.
(10) (S)-3-Methyl-2-oxopentanoic acid <=> L-Isoleucine. L-Isoleucine + 2-Oxoglutarate <=> (S)-3-Methyl-2-oxopentanoic acid + L-Glutamate (R02199, EC 2.6.1.42). Catalysed by branched-chain amino acid aminotransferase: D5R93_09030.

Reaction sequence 3 (genes listed for only part of it)
(1) D-Glyceraldehyde 3-phosphate + Pyruvate <=> 1-Deoxy-D-xylulose 5-phosphate. Pyruvate + D-Glyceraldehyde 3-phosphate <=> 1-Deoxy-D-xylulose 5-phosphate + CO2 (R05636, EC 2.2.1.7). Catalysed by 1-deoxy-D-xylulose-5-phosphate synthase: dxs (D5R93_06085).
(2) 1-Deoxy-D-xylulose 5-phosphate <=> 2-C-Methyl-D-erythritol 4-phosphate. 2-C-Methyl-D-erythritol 4-phosphate + NADP+ <=> 1-Deoxy-D-xylulose 5-phosphate + NADPH + H+ (R05688, EC 1.1.1.267). Catalysed by 1-deoxy-D-xylulose-5-phosphate reductoisomerase: D5R93_04850.
(3) 2-C-Methyl-D-erythritol 4-phosphate <=> 4-(Cytidine 5'-diphospho)-2-C-methyl-D-erythritol. 2-C-Methyl-D-erythritol 4-phosphate + CTP <=> 4-(Cytidine 5'-diphospho)-2-C-methyl-D-erythritol + Diphosphate (R05633, EC 2.7.7.60). Catalysed by 2-C-methyl-D-erythritol 4-phosphate cytidylyltransferase: D5R93_11935.
(4) 4-(Cytidine 5'-diphospho)-2-C-methyl-D-erythritol <=> 2-Phospho-4-(cytidine 5'-diphospho)-2-C-methyl-D-erythritol. 4-(Cytidine 5'-diphospho)-2-C-methyl-D-erythritol + ATP <=> 2-Phospho-4-(cytidine 5'-diphospho)-2-C-methyl-D-erythritol + ADP (R05634, EC 2.7.1.148). Catalysed by 4-diphosphocytidyl-2-C-methyl-D-erythritol kinase: D5R93_11255.
(5) 2-Phospho-4-(cytidine 5'-diphospho)-2-C-methyl-D-erythritol <=> 2-C-Methyl-D-erythritol 2,4-cyclodiphosphate. 2-Phospho-4-(cytidine 5'-diphospho)-2-C-methyl-D-erythritol <=> 2-C-Methyl-D-erythritol 2,4-cyclodiphosphate + CMP (R05637, EC 4.6.1.12). Catalysed by 2-C-methyl-D-erythritol 2,4-cyclodiphosphate synthase: D5R93_11515.
(6) 2-C-Methyl-D-erythritol 2,4-cyclodiphosphate <=> 1-Hydroxy-2-methyl-2-butenyl 4-diphosphate. 2-C-Methyl-D-erythritol 2,4-cyclodiphosphate + 2 Reduced ferredoxin <=> 1-Hydroxy-2-methyl-2-butenyl 4-diphosphate + H2O + 2 Oxidized ferredoxin (R08689, EC 1.17.7.1). Catalysed by (E)-4-hydroxy-3-methylbut-2-enyl-diphosphate synthase: D5R93_04860. Alternatively: 1-Hydroxy-2-methyl-2-butenyl 4-diphosphate + H2O + Oxidized flavodoxin <=> 2-C-Methyl-D-erythritol 2,4-cyclodiphosphate + Reduced flavodoxin (R10859, EC 1.17.7.3). Catalysed by (E)-4-hydroxy-3-methylbut-2-enyl-diphosphate synthase: D5R93_04860.
(7) 1-Hydroxy-2-methyl-2-butenyl 4-diphosphate <=> Isopentenyl diphosphate. 1-Hydroxy-2-methyl-2-butenyl 4-diphosphate + 2 Reduced ferredoxin + 2 H+ <=> Isopentenyl diphosphate + 2 Oxidized ferredoxin + H2O (R05884, EC 1.17.7.4). Catalysed by 4-hydroxy-3-methylbut-2-en-1-yl diphosphate reductase: D5R93_10765.
(8) Isopentenyl diphosphate <=> Dimethylallyl diphosphate. Reaction R01123.

Reaction sequence 4 (genes listed for only part of it)
(1) L-Aspartate <=> 4-Phospho-L-aspartate. Reaction R00480.
(2) 4-Phospho-L-aspartate <=> L-Aspartate 4-semialdehyde. L-Aspartate 4-semialdehyde + Orthophosphate + NADP+ <=> 4-Phospho-L-aspartate + NADPH + H+ (R02291, EC 1.2.1.11). Catalysed by aspartate-semialdehyde dehydrogenase: D5R93_00835.
(3) L-Aspartate 4-semialdehyde <=> L-Homoserine. L-Homoserine + NAD+ <=> L-Aspartate 4-semialdehyde + NADH + H+ (R01773, EC 1.1.1.3). Catalysed by homoserine dehydrogenase: D5R93_03800. Alternatively: L-Homoserine + NADP+ <=> L-Aspartate 4-semialdehyde + NADPH + H+ (R01775, EC 1.1.1.3). Catalysed by homoserine dehydrogenase: D5R93_03800.
(4) L-Homoserine <=> O-Phospho-L-homoserine. ATP + L-Homoserine <=> ADP + O-Phospho-L-homoserine (R01771, EC 2.7.1.39). Catalysed by homoserine kinase: D5R93_03805.
(5) O-Phospho-L-homoserine <=> L-Threonine. Reaction R01466.

Reaction sequence 5
(1) Dimethylallyl diphosphate + Isopentenyl diphosphate <=> Geranyl diphosphate. Dimethylallyl diphosphate + Isopentenyl diphosphate <=> Diphosphate + Geranyl diphosphate (R01658, EC 2.5.1.1). Catalysed by geranylgeranyl diphosphate synthase, type I: D5R93_07380.
(2) Geranyl diphosphate + Isopentenyl diphosphate <=> trans,trans-Farnesyl diphosphate. Geranyl diphosphate + Isopentenyl diphosphate <=> Diphosphate + trans,trans-Farnesyl diphosphate (R02003, EC 2.5.1.10). Catalysed by geranylgeranyl diphosphate synthase, type I: D5R93_07380.
(3) trans,trans-Farnesyl diphosphate + Isopentenyl diphosphate <=> Geranylgeranyl diphosphate. trans,trans-Farnesyl diphosphate + Isopentenyl diphosphate <=> Diphosphate + Geranylgeranyl diphosphate (R02061, EC 2.5.1.29). Catalysed by geranylgeranyl diphosphate synthase, type I: D5R93_07380.

Reaction sequence 6 (genes listed for only part of it)
(1) D-Glucose 1-phosphate <=> ADP-glucose. Reaction R00948.
(2) ADP-glucose <=> Amylose. Reaction R02421.
(3) Amylose <=> Starch (R02110, EC 2.4.1.18). Catalysed by 1,4-alpha-glucan branching enzyme: glgB (D5R93_09375).
(4) Starch <=> Maltodextrin. Starch + n H2O <=> (n+1) Maltodextrin (R11261, EC 3.2.1.68). Catalysed by isoamylase: glgX (D5R93_09345).
(5) Maltodextrin <=> 1-alpha-D-[(1->4)-alpha-D-Glucosyl](n-1)-alpha-D-glucopyranoside. Reaction R01824.
(6) 1-alpha-D-[(1->4)-alpha-D-Glucosyl](n-1)-alpha-D-glucopyranoside <=> alpha,alpha-Trehalose. 1-alpha-D-[(1->4)-alpha-D-Glucosyl](n-1)-alpha-D-glucopyranoside + H2O <=> alpha,alpha-Trehalose + Maltodextrin (R11256, EC 3.2.1.141). Catalysed by maltooligosyltrehalose trehalohydrolase: treZ (D5R93_06125).

Further reactions
2-Succinylbenzoate <=> 2-Succinylbenzoyl-CoA. ATP + 2-Succinylbenzoate + CoA <=> AMP + Diphosphate + 2-Succinylbenzoyl-CoA (R04030, EC 6.2.1.26). Catalysed by o-succinylbenzoate---CoA ligase: D5R93_10430.
Phosphoribosyl-AMP <=> 5-(5-Phospho-D-ribosylaminoformimino)-1-(5-phosphoribosyl)-imidazole-4-carboxamide. Phosphoribosyl-AMP + H2O <=> 5-(5-Phospho-D-ribosylaminoformimino)-1-(5-phosphoribosyl)-imidazole-4-carboxamide (R04037, EC 3.5.4.19). Catalysed by phosphoribosyl-AMP cyclohydrolase: hisI (D5R93_07055).
5-(5-Phospho-D-ribosylaminoformimino)-1-(5-phosphoribosyl)-imidazole-4-carboxamide <=> N-(5'-Phospho-D-1'-ribulosylformimino)-5-amino-1-(5''-phospho-D-ribosyl)-4-imidazolecarboxamide (R04640, EC 5.3.1.16). Catalysed by phosphoribosyl isomerase A: priA (D5R93_05265).
N-(5'-Phospho-D-1'-ribulosylformimino)-5-amino-1-(5''-phospho-D-ribosyl)-4-imidazolecarboxamide <=> D-erythro-1-(Imidazol-4-yl)glycerol 3-phosphate. N-(5'-Phospho-D-1'-ribulosylformimino)-5-amino-1-(5''-phospho-D-ribosyl)-4-imidazolecarboxamide + L-Glutamine <=> D-erythro-1-(Imidazol-4-yl)glycerol 3-phosphate + 1-(5'-Phosphoribosyl)-5-amino-4-imidazolecarboxamide + L-Glutamate (R04558, EC 4.3.2.10). Catalysed by imidazole glycerol-phosphate synthase subunit HisF: hisF (D5R93_07070); imidazole glycerol-phosphate synthase subunit HisH: hisH (D5R93_05260).
Hydrogen peroxide <=> Oxygen. 2 Hydrogen peroxide <=> Oxygen + 2 H2O (R00009, EC 1.11.1.6). Catalysed by catalase: D5R93_04980.
Glycine <=> Ammonia. Glycine + Tetrahydrofolate + NAD+ <=> 5,10-Methylenetetrahydrofolate + Ammonia + CO2 + NADH + H+ (R01221, EC 1.4.1.27). Catalysed by dihydrolipoyl dehydrogenase: lpdA (D5R93_06065); glycine cleavage system T protein (aminomethyltransferase): D5R93_08565.
GTP <=> 2,5-Diamino-6-(5-phospho-D-ribosylamino)pyrimidin-4(3H)-one. GTP + 4 H2O <=> Formate + 2,5-Diamino-6-(5-phospho-D-ribosylamino)pyrimidin-4(3H)-one + 2 Orthophosphate (R00425, EC 3.5.4.25). Catalysed by 3,4-dihydroxy 2-butanone 4-phosphate synthase / GTP cyclohydrolase II: ribA (D5R93_10620).
2,5-Diamino-6-(5-phospho-D-ribosylamino)pyrimidin-4(3H)-one <=> 5-Amino-6-(5'-phosphoribosylamino)uracil. 2,5-Diamino-6-(5-phospho-D-ribosylamino)pyrimidin-4(3H)-one + H2O <=> 5-Amino-6-(5'-phosphoribosylamino)uracil + Ammonia (R03459, EC 3.5.4.26). Catalysed by diaminohydroxyphosphoribosylaminopyrimidine deaminase / 5-amino-6-(5-phosphoribosylamino)uracil reductase: ribD (D5R93_10630).
5-Amino-6-(5'-phosphoribosylamino)uracil <=> 5-Amino-6-(5'-phospho-D-ribitylamino)uracil. 5-Amino-6-(5'-phospho-D-ribitylamino)uracil + NADP+ <=> 5-Amino-6-(5'-phosphoribosylamino)uracil + NADPH + H+ (R03458, EC 1.1.1.193). Catalysed by diaminohydroxyphosphoribosylaminopyrimidine deaminase / 5-amino-6-(5-phosphoribosylamino)uracil reductase: ribD.
D-Ribulose 5-phosphate <=> L-3,4-Dihydroxybutan-2-one 4-phosphate. D-Ribulose 5-phosphate <=> L-3,4-Dihydroxybutan-2-one 4-phosphate + Formate (R07281, EC 4.1.99.12). Catalysed by 3,4-dihydroxy 2-butanone 4-phosphate synthase / GTP cyclohydrolase II: ribA.
Riboflavin <=> FMN. ATP + Riboflavin <=> ADP + FMN (R00549, EC 2.7.1.26). Catalysed by riboflavin kinase / FMN adenylyltransferase: D5R93_04955.
FMN <=> FAD. ATP + FMN <=> Diphosphate + FAD (R00161, EC 2.7.7.2). Catalysed by riboflavin kinase / FMN adenylyltransferase: D5R93_04955.
D-Fructose 6-phosphate <=> D-Mannose 6-phosphate. D-Mannose 6-phosphate <=> D-Fructose 6-phosphate (R00772, EC 5.3.1.8). Catalysed by mannose-6-phosphate isomerase: manA (D5R93_09930).
Uroporphyrinogen III <=> Precorrin 2. 2 S-Adenosyl-L-methionine + Uroporphyrinogen III <=> 2 S-Adenosyl-L-homocysteine + Precorrin 2 (R03194, EC 2.1.1.107). Catalysed by uroporphyrin-III C-methyltransferase / precorrin-2 dehydrogenase / sirohydrochlorin ferrochelatase: cobA (D5R93_04570).
Precorrin 2 <=> Sirohydrochlorin. Precorrin 2 + NAD+ <=> Sirohydrochlorin + NADH + H+ (R03947, EC 1.3.1.76). Catalysed by uroporphyrin-III C-methyltransferase / precorrin-2 dehydrogenase / sirohydrochlorin ferrochelatase: cobA.
Sirohydrochlorin <=> Siroheme. Siroheme + 2 H+ <=> Fe2+ + Sirohydrochlorin (R02864, EC 4.99.1.4). Catalysed by uroporphyrin-III C-methyltransferase / precorrin-2 dehydrogenase / sirohydrochlorin ferrochelatase: cobA.
Indoleglycerol phosphate <=> Indole. Indoleglycerol phosphate <=> Indole + D-Glyceraldehyde 3-phosphate (R02340, EC 4.2.1.20). Catalysed by tryptophan synthase alpha chain: D5R93_07985.
L-Methionine <=> S-Adenosyl-L-methionine. Orthophosphate + Diphosphate + S-Adenosyl-L-methionine <=> ATP + L-Methionine + H2O (R00177, EC 2.5.1.6). Catalysed by S-adenosylmethionine synthetase: D5R93_06455.
L-Aspartate 4-semialdehyde <=> (2S,4S)-4-Hydroxy-2,3,4,5-tetrahydrodipicolinate. L-Aspartate 4-semialdehyde + Pyruvate <=> (2S,4S)-4-Hydroxy-2,3,4,5-tetrahydrodipicolinate + H2O (R10147, EC 4.3.3.7). Catalysed by 4-hydroxy-tetrahydrodipicolinate synthase: dapA (D5R93_05025).
LL-2,6-Diaminoheptanedioate <=> meso-2,6-Diaminoheptanedioate (R02735, EC 5.1.1.7). Catalysed by diaminopimelate epimerase: D5R93_08500.
2-Dehydro-3-deoxy-D-arabino-heptonate 7-phosphate <=> 3-Dehydroquinate. 2-Dehydro-3-deoxy-D-arabino-heptonate 7-phosphate <=> 3-Dehydroquinate + Orthophosphate (R03083, EC 4.2.3.4). Catalysed by shikimate kinase / 3-dehydroquinate synthase: aroB (D5R93_06380).
Shikimate <=> Shikimate 3-phosphate. ATP + Shikimate <=> ADP + Shikimate 3-phosphate (R02412, EC 2.7.1.71). Catalysed by shikimate kinase / 3-dehydroquinate synthase: aroB.
Shikimate 3-phosphate <=> 5-O-(1-Carboxyvinyl)-3-phosphoshikimate. Phosphoenolpyruvate + Shikimate 3-phosphate <=> Orthophosphate + 5-O-(1-Carboxyvinyl)-3-phosphoshikimate (R03460, EC 2.5.1.19). Catalysed by 3-phosphoshikimate 1-carboxyvinyltransferase: aroA (D5R93_03705).
Acetyl-CoA + Oxaloacetate <=> Citrate. Citrate + CoA <=> Acetyl-CoA + H2O + Oxaloacetate (R00351, EC 2.3.3.1). Catalysed by citrate synthase: D5R93_10480.
(S)-Malate <=> Oxaloacetate. (S)-Malate + NAD+ <=> Oxaloacetate + NADH + H+ (R00342, EC 1.1.1.37). Catalysed by malate dehydrogenase: D5R93_04065.
Ammonia <=> L-Glutamine. ATP + L-Glutamate + Ammonia <=> ADP + Orthophosphate + L-Glutamine (R00253, EC 6.3.1.2). Catalysed by glutamine synthetase: D5R93_06005.
L-Glutamine <=> Carbamoyl phosphate. 2 ATP + L-Glutamine + HCO3- + H2O <=> 2 ADP + Orthophosphate + L-Glutamate + Carbamoyl phosphate (R00575, EC 6.3.5.5). Catalysed by carbamoyl-phosphate synthase large subunit: D5R93_06425.
Carbamoyl phosphate <=> L-Citrulline. Carbamoyl phosphate + L-Ornithine <=> Orthophosphate + L-Citrulline (R01398, EC 2.1.3.3). Catalysed by ornithine carbamoyltransferase: argF (D5R93_06500).
Chorismate <=> Anthranilate. Chorismate + Ammonia <=> Anthranilate + Pyruvate + H2O (R00985, EC 4.1.3.27). Catalysed by anthranilate synthase component II: D5R93_07970.
Chorismate <=> Anthranilate. Chorismate + L-Glutamine <=> Anthranilate + Pyruvate + L-Glutamate (R00986, EC 4.1.3.27). Catalysed by anthranilate synthase component II: D5R93_07970.
Anthranilate <=> N-(5-Phospho-D-ribosyl)anthranilate. N-(5-Phospho-D-ribosyl)anthranilate + Diphosphate <=> Anthranilate + 5-Phospho-alpha-D-ribose 1-diphosphate (R01073, EC 2.4.2.18). Catalysed by anthranilate phosphoribosyltransferase: trpD (D5R93_07975).
N-(5-Phospho-D-ribosyl)anthranilate <=> 1-(2-Carboxyphenylamino)-1-deoxy-D-ribulose 5-phosphate (R03509, EC 5.3.1.24). Catalysed by phosphoribosyl isomerase A: priA.
1-(2-Carboxyphenylamino)-1-deoxy-D-ribulose 5-phosphate <=> Indoleglycerol phosphate. 1-(2-Carboxyphenylamino)-1-deoxy-D-ribulose 5-phosphate <=> Indoleglycerol phosphate + CO2 + H2O (R03508, EC 4.1.1.48). Catalysed by indole-3-glycerol phosphate synthase: D5R93_07050.
Indoleglycerol phosphate <=> L-Tryptophan. L-Serine + Indoleglycerol phosphate <=> L-Tryptophan + D-Glyceraldehyde 3-phosphate + H2O (R02722, EC 4.2.1.20). Catalysed by tryptophan synthase alpha chain: D5R93_07985.
3-Methyl-2-oxobutanoic acid <=> 2-Dehydropantoate. 5,10-Methylenetetrahydrofolate + 3-Methyl-2-oxobutanoic acid + H2O <=> Tetrahydrofolate + 2-Dehydropantoate (R01226, EC 2.1.2.11). Catalysed by 3-methyl-2-oxobutanoate hydroxymethyltransferase: panB (D5R93_06000).
L-Aspartate <=> beta-Alanine. L-Aspartate <=> beta-Alanine + CO2 (R00489, EC 4.1.1.15). Catalysed by glutamate decarboxylase: D5R93_00860.
Phenylpyruvate <=> L-Phenylalanine. L-Phenylalanine + 2-Oxoglutarate <=> Phenylpyruvate + L-Glutamate (R00694, EC 2.6.1.1). Catalysed by aspartate aminotransferase: D5R93_03070.
3-Methyl-2-oxobutanoic acid + Acetyl-CoA <=> alpha-Isopropylmalate. alpha-Isopropylmalate + CoA <=> Acetyl-CoA + 3-Methyl-2-oxobutanoic acid + H2O (R01213, EC 2.3.3.13). Catalysed by 2-isopropylmalate synthase: leuA (D5R93_07560).
alpha-Isopropylmalate <=> 2-Isopropylmaleate. alpha-Isopropylmalate <=> 2-Isopropylmaleate + H2O (R03968, EC 4.2.1.33). Catalysed by 3-isopropylmalate/(R)-2-methylmalate dehydratase small subunit: leuD (D5R93_08410).
(2R,3S)-3-Isopropylmalate <=> 2-Isopropylmaleate. (2R,3S)-3-Isopropylmalate <=> 2-Isopropylmaleate + H2O (R04001, EC 4.2.1.33). Catalysed by 3-isopropylmalate/(R)-2-methylmalate dehydratase small subunit: leuD.
O-Acetyl-L-serine + Hydrogen sulfide <=> L-Cysteine. O-Acetyl-L-serine + Hydrogen sulfide <=> L-Cysteine + Acetate (R00897, EC 2.5.1.47). Catalysed by cysteine synthase: cysK (D5R93_04390).
L-Glutamate + L-Cysteine => gamma-L-Glutamyl-L-cysteine. ATP + L-Glutamate + L-Cysteine <=> ADP + Orthophosphate + gamma-L-Glutamyl-L-cysteine (R00894, EC 6.3.2.2). Catalysed by glutamate---cysteine ligase: D5R93_06740.
trans,trans-Farnesyl diphosphate <=> di-trans,poly-cis-Undecaprenyl diphosphate. trans,trans-Farnesyl diphosphate + 8 Isopentenyl diphosphate <=> di-trans,poly-cis-Undecaprenyl diphosphate + 8 Diphosphate (R06447, EC 2.5.1.31). Catalysed by undecaprenyl diphosphate synthase: uppS (D5R93_07550).
Acetyl-CoA <=> Malonyl-CoA. ATP + Acetyl-CoA + HCO3- <=> ADP + Orthophosphate + Malonyl-CoA (R00742, EC 6.4.1.2). Catalysed by acetyl-CoA/propionyl-CoA/long-chain acyl-CoA carboxylase, biotin carboxylase, biotin carboxyl carrier protein: D5R93_06525.
Acetate <=> Acetyl-CoA. ATP + Acetate + CoA <=> AMP + Diphosphate + Acetyl-CoA (R00235, EC 6.2.1.1). Catalysed by acetyl-CoA synthetase: acs (D5R93_09205).
cis-beta-D-Glucosyl-2-hydroxycinnamate <=> cis-2-Hydroxycinnamate. cis-beta-D-Glucosyl-2-hydroxycinnamate + H2O <=> cis-2-Hydroxycinnamate + D-Glucose (R04998, EC 3.2.1.21). Catalysed by beta-glucosidase: D5R93_07880.
L-Aspartate <=> Oxaloacetate. L-Aspartate + 2-Oxoglutarate <=> Oxaloacetate + L-Glutamate (R00355, EC 2.6.1.1). Catalysed by aspartate aminotransferase: D5R93_03070.
Pyruvate <=> Phosphoenolpyruvate. ATP + Pyruvate <=> ADP + Phosphoenolpyruvate (R00200, EC 2.7.1.40). Catalysed by pyruvate kinase: pyk (D5R93_07040).
Pyruvate <=> Acetyl-CoA. Pyruvate + CoA + NAD+ <=> Acetyl-CoA + CO2 + NADH + H+ (R00209, EC 1.2.1.104). Catalysed by pyruvate dehydrogenase E1 component: aceE (D5R93_05920); dihydrolipoyl dehydrogenase: lpdA.
Oxaloacetate <=> Phosphoenolpyruvate. GTP + Oxaloacetate <=> GDP + Phosphoenolpyruvate + CO2 (R00431, EC 4.1.1.32). Catalysed by phosphoenolpyruvate carboxykinase (GTP): D5R93_01935.
Oxaloacetate <=> Phosphoenolpyruvate. ITP + Oxaloacetate <=> IDP + Phosphoenolpyruvate + CO2 (R00726, EC 4.1.1.32). Catalysed by phosphoenolpyruvate carboxykinase (GTP): D5R93_01935.
L-Tyrosine <=> 3-(4-Hydroxyphenyl)pyruvate. L-Tyrosine + 2-Oxoglutarate <=> 3-(4-Hydroxyphenyl)pyruvate + L-Glutamate (R00734, EC 2.6.1.1). Catalysed by aspartate aminotransferase: D5R93_03070.
Isopentenyl diphosphate + Geranyl diphosphate <=> 2-cis,6-trans-Farnesyl diphosphate. Geranyl diphosphate + Isopentenyl diphosphate <=> 2-cis,6-trans-Farnesyl diphosphate + Diphosphate (R08528, EC 2.5.1.68). Catalysed by short-chain Z-isoprenyl diphosphate synthase: D5R93_10790.
Dimethylallyl diphosphate <=> tRNA containing 6-isopentenyladenosine. Dimethylallyl diphosphate + tRNA adenine <=> Diphosphate + tRNA containing 6-isopentenyladenosine (R01122, EC 2.5.1.75). Catalysed by tRNA dimethylallyltransferase: miaA (D5R93_08505).
Dimethylallyl diphosphate <=> 1-Hydroxy-2-methyl-2-butenyl 4-diphosphate. Dimethylallyl diphosphate + 2 Oxidized ferredoxin + H2O <=> 1-Hydroxy-2-methyl-2-butenyl 4-diphosphate + 2 Reduced ferredoxin + 2 H+ (R08210, EC 1.17.7.4). Catalysed by 4-hydroxy-3-methylbut-2-en-1-yl diphosphate reductase: D5R93_10765.
Isochorismate <=> (2S,3S)-2,3-Dihydro-2,3-dihydroxybenzoate. Isochorismate + H2O <=> (2S,3S)-2,3-Dihydro-2,3-dihydroxybenzoate + Pyruvate (R03037, EC 3.3.2.1). Catalysed by bifunctional isochorismate lyase / aryl carrier protein: D5R93_10980.
2,3-Dihydroxybenzoate <=> Enterochelin. 6 ATP + 3 2,3-Dihydroxybenzoate + 3 L-Serine <=> Enterochelin + 6 AMP + 6 Diphosphate (R07644, EC 6.3.2.14). Catalysed by bifunctional isochorismate lyase / aryl carrier protein: D5R93_10980.
Diacetyl <=> (S)-Acetoin. Diacetyl + NADH + H+ <=> (S)-Acetoin + NAD+ (R09078, EC 1.1.1.304). Catalysed by meso-butanediol dehydrogenase / (S,S)-butanediol dehydrogenase / diacetyl reductase: D5R93_02975.
2-Oxoglutarate <=> Succinyl-CoA. 2-Oxoglutarate + CoA + NAD+ <=> Succinyl-CoA + CO2 + NADH + H+ (R08549, EC 1.2.1.105). Catalysed by dihydrolipoyl dehydrogenase: lpdA.
L-Glutamate <=> N-Acetyl-L-glutamate. Acetyl-CoA + L-Glutamate <=> CoA + N-Acetyl-L-glutamate (R00259, EC 2.3.1.1). Catalysed by glutamate N-acetyltransferase / amino-acid N-acetyltransferase: argJ (D5R93_05385).
3-Phospho-D-glycerate <=> 3-Phosphonooxypyruvate. 3-Phospho-D-glycerate + NAD+ <=> 3-Phosphonooxypyruvate + NADH + H+ (R01513, EC 1.1.1.95). Catalysed by D-3-phosphoglycerate dehydrogenase / 2-oxoglutarate reductase: D5R93_12845.
L-Serine <=> Pyruvate. L-Serine <=> Pyruvate + Ammonia (R00220, EC 4.3.1.19). Catalysed by threonine dehydratase: ilvA (D5R93_10840).
L-Serine <=> O-Phospho-L-serine. O-Phospho-L-serine + H2O <=> L-Serine + Orthophosphate (R00582, EC 3.1.3.3). Catalysed by phosphoserine phosphatase: serB (D5R93_07500).
O-Phospho-L-serine <=> 3-Phosphonooxypyruvate. O-Phospho-L-serine + 2-Oxoglutarate <=> 3-Phosphonooxypyruvate + L-Glutamate (R04173, EC 2.6.1.52). Catalysed by phosphoserine aminotransferase: serC (D5R93_12850).
2-Oxo-5-methylthiopentanoic acid <=> Homomethionine. 2-Oxo-5-methylthiopentanoic acid + L-Amino acid <=> Homomethionine + 2-Oxo acid (R08622, EC 2.6.1.-). Catalysed by branched-chain amino acid aminotransferase: D5R93_09030.
L-Homocysteine <=> L-Methionine. 5-Methyltetrahydropteroyltri-L-glutamate + L-Homocysteine <=> Tetrahydropteroyltri-L-glutamate + L-Methionine (R04405, EC 2.1.1.14). Catalysed by 5-methyltetrahydropteroyltriglutamate--homocysteine methyltransferase: D5R93_01440.
D-Glycerate <=> 2-Phospho-D-glycerate. D-Glycerate + ATP <=> 2-Phospho-D-glycerate + ADP (R08572, EC 2.7.1.165). Catalysed by glycerate 2-kinase: D5R93_05595, D5R93_09810.
2-Phospho-D-glycerate <=> 3-Phospho-D-glycerate (R01518, EC 5.4.2.11). Catalysed by 2,3-bisphosphoglycerate-dependent phosphoglycerate mutase: D5R93_11960.
Ammonia <=> Carbamoyl phosphate. ATP + Ammonia + HCO3- <=> ADP + Carbamoyl phosphate + H2O (R00150, EC 2.7.2.2). Catalysed by carbamate kinase: arcC (D5R93_06495).
Ammonia <=> L-Glutamine. L-Glutamine + H2O <=> L-Glutamate + Ammonia (R00256, EC 3.5.1.2, 6.3.5.5). Catalysed by carbamoyl-phosphate synthase large subunit: D5R93_06425; phosphoribosylformylglycinamidine synthase subunit PurQ / glutaminase: purQ (D5R93_01970).
L-Proline <=> (S)-1-Pyrroline-5-carboxylate. L-Proline + NAD+ <=> (S)-1-Pyrroline-5-carboxylate + NADH + H+ (R01248, EC 1.5.1.2). Catalysed by pyrroline-5-carboxylate reductase: proC (D5R93_04610).
L-Proline <=> (S)-1-Pyrroline-5-carboxylate. L-Proline + NADP+ <=> (S)-1-Pyrroline-5-carboxylate + NADPH + H+ (R01251, EC 1.5.1.2). Catalysed by pyrroline-5-carboxylate reductase: proC.
Links sn-Glycerol 3-phosphate and Glycerol. sn-Glycerol 3-phosphate + H2O <=> Glycerol + Orthophosphate (R00841, EC 3.1.3.21). Catalysed by glycerol-1-phosphatase: D5R93_05460.
sn-Glycerol 3-phosphate <=> Glycerone phosphate. sn-Glycerol 3-phosphate + NAD+ <=> Glycerone phosphate + NADH + H+ (R00842, EC 1.1.1.94). Catalysed by glycerol-3-phosphate dehydrogenase (NAD(P)+): D5R93_08395.
sn-Glycerol 3-phosphate <=> Glycerone phosphate. sn-Glycerol 3-phosphate + NADP+ <=> Glycerone phosphate + NADPH + H+ (R00844, EC 1.1.1.94). Catalysed by glycerol-3-phosphate dehydrogenase (NAD(P)+): D5R93_08395.
D-Ribulose 5-phosphate <=> D-Xylulose 5-phosphate (R01529, EC 5.1.3.1). Catalysed by ribulose-phosphate 3-epimerase: rpe (D5R93_06520).
D-Fructose 6-phosphate <=> D-Fructose 1,6-bisphosphate. ATP + D-Fructose 6-phosphate <=> ADP + D-Fructose 1,6-bisphosphate (R00756, EC 2.7.1.11). Catalysed by ATP-dependent phosphofructokinase / diphosphate-dependent phosphofructokinase: D5R93_06625.
D-Fructose 1,6-bisphosphate <=> Glycerone phosphate + D-Glyceraldehyde 3-phosphate (R01068, EC 4.1.2.13). Catalysed by fructose-bisphosphate aldolase, class II: D5R93_01395, D5R93_01675.
D-Glyceraldehyde 3-phosphate <=> 3-Phospho-D-glyceroyl phosphate. D-Glyceraldehyde 3-phosphate + Orthophosphate + NAD+ <=> 3-Phospho-D-glyceroyl phosphate + NADH + H+ (R01061, EC 1.2.1.12). Catalysed by glyceraldehyde 3-phosphate dehydrogenase (phosphorylating): gap (D5R93_06820).
D-Glyceraldehyde 3-phosphate + D-Fructose 6-phosphate <=> D-Erythrose 4-phosphate + D-Xylulose 5-phosphate. D-Fructose 6-phosphate + D-Glyceraldehyde 3-phosphate <=> D-Erythrose 4-phosphate + D-Xylulose 5-phosphate (R01067, EC 2.2.1.1). Catalysed by transketolase: D5R93_02900.
D-Glyceraldehyde 3-phosphate + Sedoheptulose 7-phosphate <=> D-Xylulose 5-phosphate + D-Ribose 5-phosphate. Sedoheptulose 7-phosphate + D-Glyceraldehyde 3-phosphate <=> D-Ribose 5-phosphate + D-Xylulose 5-phosphate (R01641, EC 2.2.1.1). Catalysed by transketolase: D5R93_02900.
D-Fructose 6-phosphate <=> D-Fructose 1,6-bisphosphate. Diphosphate + D-Fructose 6-phosphate <=> Orthophosphate + D-Fructose 1,6-bisphosphate (R00764, EC 2.7.1.90). Catalysed by ATP-dependent phosphofructokinase / diphosphate-dependent phosphofructokinase: D5R93_06625.
2-Oxoadipate <=> Glutaryl-CoA. 2-Oxoadipate + CoA + NAD+ <=> Glutaryl-CoA + CO2 + NADH + H+ (R01933, EC 1.2.1.-). Catalysed by dihydrolipoyl dehydrogenase: lpdA.
Indole <=> L-Tryptophan. L-Serine + Indole <=> L-Tryptophan + H2O (R00674, EC 4.2.1.20). Catalysed by tryptophan synthase alpha chain: D5R93_07985.
Propanoyl-CoA <=> (S)-Methylmalonyl-CoA. ATP + Propanoyl-CoA + HCO3- <=> ADP + Orthophosphate + (S)-Methylmalonyl-CoA (R01859, EC 6.4.1.3). Catalysed by propionyl-CoA carboxylase beta subunit: D5R93_06530; acetyl-CoA/propionyl-CoA/long-chain acyl-CoA carboxylase, biotin carboxylase, biotin carboxyl carrier protein: D5R93_06525.
Isocitrate <=> Oxalosuccinate. Isocitrate + NADP+ <=> Oxalosuccinate + NADPH + H+ (R01899, EC 1.1.1.42). Catalysed by isocitrate dehydrogenase: D5R93_03710.
Oxalosuccinate <=> 2-Oxoglutarate. Oxalosuccinate <=> 2-Oxoglutarate + CO2 (R00268, EC 1.1.1.42). Catalysed by isocitrate dehydrogenase: D5R93_03710.
(S)-Malate <=> Fumarate. (S)-Malate <=> Fumarate + H2O (R01082, EC 4.2.1.2). Catalysed by fumarate hydratase, class II: fumC (D5R93_09230).
D-Glucono-1,5-lactone 6-phosphate <=> 6-Phospho-D-gluconate. D-Glucono-1,5-lactone 6-phosphate + H2O <=> 6-Phospho-D-gluconate (R02035, EC 3.1.1.31). Catalysed by 6-phosphogluconolactonase: pgl (D5R93_06715).
D-Glucose 6-phosphate <=> D-Glucose. ATP + D-Glucose <=> ADP + D-Glucose 6-phosphate (R00299, EC 2.7.1.2). Catalysed by glucokinase: D5R93_00250.
D-Gluconic acid <=> 6-Phospho-D-gluconate. ATP + D-Gluconic acid <=> ADP + 6-Phospho-D-gluconate (R01737, EC 2.7.1.12). Catalysed by gluconokinase: D5R93_12480.
Starch <=> D-Glucose 1-phosphate. Starch + Orthophosphate <=> Amylose + D-Glucose 1-phosphate (R02111, EC 2.4.1.1). Catalysed by glycogen phosphorylase: glgP (D5R93_04100).
Starch <=> Maltose + Dextrin. Starch <=> Dextrin + Maltose (R02112, EC 3.2.1.1). Catalysed by maltose alpha-D-glucosyltransferase / alpha-amylase: treS (D5R93_09365).
Maltodextrin <=> Maltose. Maltodextrin + H2O <=> Maltose (R11262, EC 3.2.1.1). Catalysed by maltose alpha-D-glucosyltransferase / alpha-amylase: treS.
L-Homoserine <=> O-Succinyl-L-homoserine. Succinyl-CoA + L-Homoserine <=> CoA + O-Succinyl-L-homoserine (R01777, EC 2.3.1.46). Catalysed by homoserine O-acetyltransferase/O-succinyltransferase: D5R93_02530.
Succinate <=> Succinyl-CoA. ATP + Succinate + CoA <=> ADP + Orthophosphate + Succinyl-CoA (R00405, EC 6.2.1.5). Catalysed by succinyl-CoA synthetase alpha subunit: sucD (D5R93_04010); succinyl-CoA synthetase beta subunit: D5R93_04005.
Succinate <=> Fumarate. Quinone + Succinate <=> Hydroquinone + Fumarate (R02164, EC 1.3.5.1). Catalysed by succinate dehydrogenase flavoprotein subunit: D5R93_03425; succinate dehydrogenase iron-sulfur subunit: D5R93_03430; succinate dehydrogenase cytochrome b subunit: D5R93_03420.
L-Threonine <=> 2-Oxobutanoate. L-Threonine <=> 2-Oxobutanoate + Ammonia (R00996, EC 4.3.1.19). Catalysed by threonine dehydratase: ilvA.
Aminofructose 6-phosphate <=> Iminoerythrose 4-phosphate. Aminofructose 6-phosphate + D-Ribose 5-phosphate <=> Iminoerythrose 4-phosphate + Sedoheptulose 7-phosphate (R06590, EC 2.2.1.1). Catalysed by transketolase: D5R93_02900.
IMP <=> 1-(5'-Phosphoribosyl)-5-formamido-4-imidazolecarboxamide. IMP + H2O <=> 1-(5'-Phosphoribosyl)-5-formamido-4-imidazolecarboxamide (R01127, EC 3.5.4.10). Catalysed by phosphoribosylaminoimidazolecarboxamide formyltransferase / IMP cyclohydrolase: purH (D5R93_04040).
Xanthosine 5'-phosphate <=> Xanthine. Xanthosine 5'-phosphate + Diphosphate <=> Xanthine + 5-Phospho-alpha-D-ribose 1-diphosphate (R02142, EC 2.4.2.8). Catalysed by hypoxanthine phosphoribosyltransferase: hpt (D5R93_02555).
Sulfate <=> Adenylyl sulfate. ATP + Sulfate <=> Diphosphate + Adenylyl sulfate (R00529, EC 2.7.7.4). Catalysed by sulfate adenylyltransferase subunit 1: D5R93_04575; sulfate adenylyltransferase subunit 2: cysD (D5R93_04580).
(S)-Lactate <=> Pyruvate. (S)-Lactate + NAD+ <=> Pyruvate + NADH + H+ (R00703, EC 1.1.1.27). Catalysed by L-lactate dehydrogenase: D5R93_08445.
Ethanol <=> Acetaldehyde. Ethanol + NAD+ <=> Acetaldehyde + NADH + H+ (R00754, EC 1.1.1.1). Catalysed by alcohol dehydrogenase, propanol-preferring: D5R93_06865.
5-Phosphoribosylamine <=> 5-Phospho-alpha-D-ribose 1-diphosphate. 5-Phosphoribosylamine + Diphosphate + L-Glutamate <=> L-Glutamine + 5-Phospho-alpha-D-ribose 1-diphosphate + H2O (R01072, EC 2.4.2.14). Catalysed by amidophosphoribosyltransferase: purF (D5R93_02040).
L-Leucine <=> 4-Methyl-2-oxopentanoate. L-Leucine + 2-Oxoglutarate <=> 4-Methyl-2-oxopentanoate + L-Glutamate (R01090, EC 2.6.1.42). Catalysed by branched-chain amino acid aminotransferase: D5R93_09030.
beta-D-Glucose <=> beta-D-Glucose 6-phosphate. ATP + beta-D-Glucose <=> ADP + beta-D-Glucose 6-phosphate (R01600, EC 2.7.1.2). Catalysed by glucokinase: D5R93_00250.
alpha-D-Glucose <=> alpha-D-Glucose 6-phosphate. ATP + alpha-D-Glucose <=> ADP + alpha-D-Glucose 6-phosphate (R01786, EC 2.7.1.2). Catalysed by glucokinase: D5R93_00250.
Prunasin <=> Mandelonitrile. Prunasin + H2O <=> Mandelonitrile + D-Glucose (R02558, EC 3.2.1.21). Catalysed by beta-glucosidase: D5R93_07880.
(R,R)-Butane-2,3-diol <=> (R)-Acetoin. (R,R)-Butane-2,3-diol + NAD+ <=> (R)-Acetoin + NADH + H+ (R02946, EC 1.1.1.4). Catalysed by meso-butanediol dehydrogenase / (S,S)-butanediol dehydrogenase / diacetyl reductase: D5R93_02975.
Prunasin <=> Amygdalin. Prunasin + D-Glucose <=> Amygdalin + H2O (R02985, EC 3.2.1.21). Catalysed by beta-glucosidase: D5R93_07880.
(S,S)-Butane-2,3-diol <=> (S)-Acetoin. (S,S)-Butane-2,3-diol + NAD+ <=> (S)-Acetoin + NADH + H+ (R03707, EC 1.1.1.76). Catalysed by meso-butanediol dehydrogenase / (S,S)-butanediol dehydrogenase / diacetyl reductase: D5R93_02975.
5'-Phosphoribosylglycinamide <=> 5'-Phosphoribosyl-N-formylglycinamide. 10-Formyltetrahydrofolate + 5'-Phosphoribosylglycinamide <=> Tetrahydrofolate + 5'-Phosphoribosyl-N-formylglycinamide (R04325, EC 2.1.2.2). Catalysed by phosphoribosylglycinamide formyltransferase 1: D5R93_04020.
5'-Phosphoribosyl-N-formylglycinamide <=> 2-(Formamido)-N1-(5'-phosphoribosyl)acetamidine. ATP + 5'-Phosphoribosyl-N-formylglycinamide + L-Glutamine + H2O <=> ADP + Orthophosphate + 2-(Formamido)-N1-(5'-phosphoribosyl)acetamidine + L-Glutamate (R04463, EC 6.3.5.3). Catalysed by phosphoribosylformylglycinamidine synthase subunit PurQ / glutaminase: purQ.
5-Carboxyamino-1-(5-phospho-D-ribosyl)imidazole <=> 1-(5-Phospho-D-ribosyl)-5-amino-4-imidazolecarboxylate (R07405, EC 5.4.99.18). Catalysed by 5-(carboxyamino)imidazole ribonucleotide mutase: purE (D5R93_10140).
1-(5'-Phosphoribosyl)-5-amino-4-imidazolecarboxamide <=> 1-(5'-Phosphoribosyl)-5-formamido-4-imidazolecarboxamide. 10-Formyltetrahydrofolate + 1-(5'-Phosphoribosyl)-5-amino-4-imidazolecarboxamide <=> Tetrahydrofolate + 1-(5'-Phosphoribosyl)-5-formamido-4-imidazolecarboxamide (R04560, EC 2.1.2.3). Catalysed by phosphoribosylaminoimidazolecarboxamide formyltransferase / IMP cyclohydrolase: purH.
meso-2,3-Butanediol <=> (R)-Acetoin. meso-2,3-Butanediol + NAD+ <=> (R)-Acetoin + NADH + H+ (R10505, EC 1.1.1.-). Catalysed by meso-butanediol dehydrogenase / (S,S)-butanediol dehydrogenase / diacetyl reductase: D5R93_02975.
Very-long-chain acyl-CoA <=> Very-long-chain alpha-carboxyacyl-CoA. ATP + Very-long-chain acyl-CoA + HCO3- <=> ADP + Orthophosphate + Very-long-chain alpha-carboxyacyl-CoA (R13256, EC 6.4.1.-). Catalysed by acetyl-CoA/propionyl-CoA/long-chain acyl-CoA carboxylase, biotin carboxylase, biotin carboxyl carrier protein: D5R93_06525.
Links Sinigrin and Sinigrin-6-phosphate. Sinigrin + Protein N(pi)-phospho-L-histidine <=> Sinigrin-6-phosphate + Protein histidine (R13791, EC 2.7.1.-). Catalysed by beta-glucoside PTS system EIICBA component: D5R93_06845, D5R93_07460.
Enzyme N6-(dihydrolipoyl)lysine + NAD+ <=> Enzyme N6-(lipoyl)lysine + NADH + H+ (R07618, EC 1.8.1.4). Catalysed by dihydrolipoyl dehydrogenase: lpdA.

Other genes on the map
D5R93_02485: pyruvate, phosphate dikinase [K01006; EC 2.7.9.1]

This pathway is Biosynthesis of secondary metabolites - Actinomyces lilanjuaniae.
KEGG pathway alil01110
Class: Pathway map

Modules complete in this genome
dTDP-L-Rha biosynthesis, Glc-1P => dTDP-L-Rha (M00793)
